# Phospholipid Biosynthesis CL(15:0cycw5/16:0/17:0cycw7/15:0cycw5) (SMP0001117, PW001101)

Organism: Escherichia coli
Category: Metabolite Pathway / Metabolic

## Reactions and transport
1. Dihydroxyacetone phosphate + Hydrogen Ion + NADPH => NADP + Glycerol 3-phosphate; enzyme: glycerol-3-phosphate dehydrogenase (aerobic) (gpsA); EC 1.1.1.94
2. Acyl carrier protein (acpP) + Glycerol 3-phosphate => Acyl carrier protein (acpP) + LPA(18:1(9Z)/0:0); enzyme: Glycerol-3-phosphate acyltransferase (plsB)
3. LPA(18:1(9Z)/0:0) + Stearoyl-CoA => Coenzyme A + DG(19:1(9Z)/18:1(9Z)/0:0); enzyme: 1-acyl-sn-glycerol-3-phosphate acyltransferase (plsC)
4. Cytidine triphosphate + Hydrogen Ion + DG(19:1(9Z)/18:1(9Z)/0:0) => CDP-DG(19:1(9Z)/18:1(9Z)) + Pyrophosphate; enzyme: Phosphatidate cytidylyltransferase (cdsA)
5. CDP-DG(19:1(9Z)/18:1(9Z)) + Glycerol 3-phosphate => Cytidine monophosphate + Hydrogen Ion + PGP(18:1(9Z)/18:1(9Z)); enzyme: CDP-diacylglycerol--glycerol-3-phosphate 3-phosphatidyltransferase (pgsA)
6. CDP-DG(19:1(9Z)/18:1(9Z)) + L-Serine => Cytidine monophosphate + Hydrogen Ion + PS(19:iso/18:1(9Z)); enzyme: CDP-diacylglycerol--serine O-phosphatidyltransferase (pssA)
7. Acyl carrier protein (acpP) + LPA(18:1(9Z)/0:0) => Acyl carrier protein (acpP) + DG(19:1(9Z)/18:1(9Z)/0:0); enzyme: 1-acyl-sn-glycerol-3-phosphate acyltransferase (plsC)
8. Octadecenoyl-CoA (N-C18:1CoA) + Glycerol 3-phosphate => Coenzyme A + LPA(18:1(9Z)/0:0); enzyme: Glycerol-3-phosphate acyltransferase (plsB)
9. Water + PGP(16:0/16:0) => PG(15:0/16:1) + Phosphate; enzyme: phosphatidylglycerophosphatase (pgpB, pgpA)
10. Hydrogen Ion + PS(17:0/16:0) => PE(15:0/17:0cycw7c) + Carbon dioxide; enzyme: Phosphatidylserine decarboxylase proenzyme (psd)
11. PG(15:0/16:1) + PE(15:0/17:0cycw7c) => Ethanolamine + CL(15:0cyclo/16:0/17:0cycw7c/15:0cyclo); enzyme: cardiolipin synthase c (clsC)

## Linked pathways
glycolysis and pyruvate dehydrogenase (SMP00807)

## Proteins
1-acyl-sn-glycerol-3-phosphate acyltransferase (plsC, P26647); Glycerol-3-phosphate dehydrogenase [NAD(P)+] (gpsA, P0A6S7); Phosphatidylglycerophosphatase A (pgpA, P18200); CDP-diacylglycerol--serine O-phosphatidyltransferase (pssA, P23830); Acyl carrier protein (acpP, P0A6A8); Glycerol-3-phosphate acyltransferase (plsB, P0A7A7); CDP-diacylglycerol--glycerol-3-phosphate 3-phosphatidyltransferase (pgsA, P0ABF8); cardiolipin synthase c (clsC, P75919); Phosphatidate cytidylyltransferase (cdsA, P0ABG1); Phosphatidylserine decarboxylase proenzyme (psd, P0A8K1); Phosphatidylglycerophosphatase B (pgpB, P0A924)

## Metabolites
CDP-DG(19:1(9Z)/18:1(9Z)); CL(15:0cyclo/16:0/17:0cycw7c/15:0cyclo); Carbon dioxide; Coenzyme A; Cytidine monophosphate; Cytidine triphosphate; DG(19:1(9Z)/18:1(9Z)/0:0); Dihydroxyacetone phosphate; Ethanolamine; Glycerol 3-phosphate; Hydrogen Ion; L-Serine; LPA(18:1(9Z)/0:0); NADP; NADPH; Octadecenoyl-CoA (N-C18:1CoA); PE(15:0/17:0cycw7c); PG(15:0/16:1); PGP(16:0/16:0); PGP(18:1(9Z)/18:1(9Z)); PS(17:0/16:0); PS(19:iso/18:1(9Z)); Phosphate; Pyrophosphate; Stearoyl-CoA; Water

## Summary
Phospholipids are membrane components in E. coli. The major phospholipids of E. coli are phosphatidylethanolamine, phosphatidylglycerol, and cardiolipin. All phospholipids contain sn-glycerol-3-phosphate esterified with fatty acids at the sn-1 and sn-2 positions. The reaction starts from a glycerone phosphate (dihydroxyacetone phosphate) produced in glycolysis. The glycerone phosphate is transformed into an sn-glycerol 3-phosphate (glycerol 3 phosphate) by NADPH-driven glycerol-3-phosphate dehydrogenase. sn-Glycerol 3-phosphate is transformed to a 1-acyl-sn-glycerol 3-phosphate (lysophosphatidic acid). This can be achieved by an sn-glycerol-3-phosphate acyltransferase that interacts either with a long-chain acyl-CoA or with an acyl-[acp]. The 1-acyl-sn-glycerol 3-phosphate is transformed into a 1,2-diacyl-sn-glycerol 3-phosphate (phosphatidic acid) through a 1-acylglycerol-3-phosphate O-acyltransferase. This compound is then converted into a CPD-diacylglycerol through a CTP phosphatidate cytididyltransferase. CPD-diacylglycerol can be transformed either into an L-1-phosphatidylserine or an L-1-phosphatidylglycerol-phosphate through a phosphatidylserine synthase or a phosphatidylglycerophosphate synthase, respectively. The L-1-phosphatidylserine transforms into L-1-phosphatidylethanolamine through a phosphatidylserine decarboxylase. On the other hand, L-1-phosphatidylglycerol-phosphate gets transformed into an L-1-phosphatidyl-glycerol through a phosphatidylglycerophosphatase. These 2 products combine to produce a cardiolipin and an ethanolamine. The L-1 phosphatidyl-glycerol can also interact with cardiolipin synthase resulting in a glycerol and a cardiolipin.

## References
PMID 26443744, PMID 8041620, PMID 9278503, PMID 16738553, PMID 10074094, PMID 6251087, PMID 6997313, PMID 1557036, PMID 2995358, PMID 2002065, PMID 9205837, PMID 3042771, PMID 7610040, PMID 3003065, PMID 8195097, PMID 9097040, PMID 2846511, PMID 8940025